Path2Models BMID000000141014: One carbon pool by folate
Organism: Enterobacter asburiae (strain LF7a)
26 reactions and 19 genes.
The model assigns no subsystems; reactions are grouped by the KEGG pathway of their KEGG reaction, so a group may be only a fragment of its pathway. Arrows are two-way because the pipeline did not curate directions.

1. 5,10-Methylenetetrahydrofolate:dUMP C-methyltransferase, EC 2.1.1.45
   (6R)-5,10-methylenetetrahydrofolate + dUMP <-> dTMP + dihydrofolate(2-)  (intracellular)
   Genes: Entas_3516
   KEGG R02101

2. 5,6,7,8-tetrahydrofolate:NAD+ oxidoreductase, EC 1.5.1.3
   H(+) + NADH(2-) + dihydrofolate(2-) <-> (6S)-5,6,7,8-tetrahydrofolate + NAD(+)  (intracellular)
   Genes: Entas_0650 or Entas_1862
   KEGG R00936

3. dihydrofolate:NAD+ oxidoreductase, EC 1.5.1.3
   H(+) + NADH(2-) + folate <-> dihydrofolate(2-) + NAD(+)  (intracellular)
   Genes: Entas_0650
   KEGG R02235

4. 5,6,7,8-tetrahydrofolate:NADP+ oxidoreductase, EC 1.5.1.3
   H(+) + dihydrofolate(2-) + NADPH <-> NADP(+) + (6S)-5,6,7,8-tetrahydrofolate  (intracellular)
   Genes: Entas_0650 or Entas_1862
   KEGG R00939

5. dihydrofolate:NADP+ oxidoreductase, EC 1.5.1.3
   H(+) + NADPH + folate <-> dihydrofolate(2-) + NADP(+)  (intracellular)
   Genes: Entas_0650
   KEGG R02236

6. 5-methyltetrahydrofolate:NADP+ oxidoreductase, EC 1.5.1.20, 1.7.99.5
   H(+) + (6R)-5,10-methylenetetrahydrofolate + NADPH <-> 5-methyltetrahydrofolate(2-) + NADP(+)  (intracellular)
   Genes: Entas_4328
   KEGG R01224

7. 5-Methyltetrahydrofolate:L-homocysteine S-methyltransferase, EC 2.1.1.13, 2.1.1.14
   L-methionine zwitterion + (6S)-5,6,7,8-tetrahydrofolate <-> homocysteine zwitterion + 5-methyltetrahydrofolate(2-)  (intracellular)
   Genes: Entas_0244 or Entas_0853 or Entas_1076 or Entas_2124 or Entas_4250
   KEGG R00946

8. 5-methyltetrahydrofolate:NAD+ oxidoreductase, EC 1.5.1.20
   H(+) + NADH(2-) + (6R)-5,10-methylenetetrahydrofolate <-> 5-methyltetrahydrofolate(2-) + NAD(+)  (intracellular)
   Genes: Entas_4328
   KEGG R07168

9. 5-methyltetrahydrofolate:ferredoxin oxidoreductase, EC 1.5.7.1
   2 H(+) + 2 reduced ferredoxin + (6R)-5,10-methylenetetrahydrofolate <-> 2 oxidized ferredoxin + 5-methyltetrahydrofolate(2-)  (intracellular)
   Genes: Entas_4328
   KEGG R01217

10. 5,6,7,8-tetrahydrofolate:NAD+ oxidoreductase, EC 1.5.1.3
   2 H(+) + 2 NADH(2-) + folate <-> (6S)-5,6,7,8-tetrahydrofolate + 2 NAD(+)  (intracellular)
   Genes: Entas_0650
   KEGG R00937

11. 5,10-methylenetetrahydrofolate:NAD+ oxidoreductase, EC 1.5.1.15, 1.5.1.5
   (6R)-5,10-methylenetetrahydrofolate + NAD(+) <-> NADH(2-) + (6R)-5,10-methenyltetrahydrofolate  (intracellular)
   Genes: Entas_1019
   KEGG R01218

12. R04326, EC 2.1.2.2
   H2O + N(1)-(5-phospho-D-ribosyl)glycinamide(1-) + (6R)-5,10-methenyltetrahydrofolate <-> 2 H(+) + N(2)-formyl-N(1)-(5-phospho-D-ribosyl)glycinamide(2-) + (6S)-5,6,7,8-tetrahydrofolate  (intracellular)
   Genes: Entas_2556 or Entas_3204
   KEGG R04326

13. 10-Formyltetrahydrofolate:5'-phosphoribosylglycinamide formyltransferase, EC 2.1.2.2
   H(+) + N(2)-formyl-N(1)-(5-phospho-D-ribosyl)glycinamide(2-) + (6S)-5,6,7,8-tetrahydrofolate <-> 10-formyltetrahydrofolate(2-) + N(1)-(5-phospho-D-ribosyl)glycinamide(1-)  (intracellular)
   Genes: Entas_2556 or Entas_3204 or Entas_0238
   KEGG R04325

14. 10-Formyltetrahydrofolate:5'-phosphoribosyl-5-amino-4-imidazolecarboxamide formyltransferase, EC 2.1.2.3
   10-formyltetrahydrofolate(2-) + 5-amino-1-(5-phospho-D-ribosyl)imidazole-4-carboxamide(2-) <-> 5-formamido-1-(5-phospho-D-ribosyl)imidazole-4-carboxamide(2-) + (6S)-5,6,7,8-tetrahydrofolate  (intracellular)
   Genes: Entas_0238 or Entas_2556 or Entas_3204
   KEGG R04560

15. 5,10-Methylenetetrahydrofolate:glycine hydroxymethyltransferase, EC 2.1.2.1
   (6R)-5,10-methylenetetrahydrofolate + H2O + glycine <-> L-serine + (6S)-5,6,7,8-tetrahydrofolate  (intracellular)
   Genes: Entas_3265 or Entas_3589
   KEGG R00945

16. S-aminomethyldihydrolipoylprotein:(6S)-tetrahydrofolate aminomethyltransferase (ammonia-forming), EC 2.1.2.10
   NH4(+) + dihydrolipoylprotein + (6R)-5,10-methylenetetrahydrofolate <-> (6S)-5,6,7,8-tetrahydrofolate + S(8)-aminomethyldihydrolipoylprotein  (intracellular)
   Genes: Entas_3589 or Entas_3265
   KEGG R04125

17. 10-Formyltetrahydrofolate amidohydrolase, EC 3.5.1.10
   H2O + 10-formyltetrahydrofolate(2-) <-> H(+) + formate + (6S)-5,6,7,8-tetrahydrofolate  (intracellular)
   Genes: Entas_2416
   KEGG R00944

18. Formate:tetrahydrofolate ligase (ADP-forming), EC 3.5.4.9, 6.3.4.3
   ATP + formate + (6S)-5,6,7,8-tetrahydrofolate <-> 10-formyltetrahydrofolate(2-) + ADP + phosphate  (intracellular)
   Genes: Entas_0238 or Entas_2556 or Entas_3204
   KEGG R00943

19. 5,10-Methenyltetrahydrofolate 5-hydrolase (decyclizing), EC 3.5.4.9, 6.3.4.3
   H2O + (6R)-5,10-methenyltetrahydrofolate <-> H(+) + 10-formyltetrahydrofolate(2-)  (intracellular)
   Genes: Entas_1019
   KEGG R01655

20. 10-Formyltetrahydrofolate:L-methionyl-tRNA N-formyltransferase, EC 2.1.2.9
   (6S)-5,6,7,8-tetrahydrofolate + N-formylmethionyl-tRNA(fMet) <-> 10-formyltetrahydrofolate(2-) + Met-tRNA(Met)  (intracellular)
   Genes: Entas_3999
   KEGG R03940

21. 5,6,7,8-tetrahydrofolate:NADP+ oxidoreductase, EC 1.5.1.3
   2 H(+) + 2 NADPH + folate <-> 2 NADP(+) + (6S)-5,6,7,8-tetrahydrofolate  (intracellular)
   Genes: Entas_0650
   KEGG R00940

22. 5,10-methylenetetrahydrofolate:NADP+ oxidoreductase, EC 1.5.1.5
   (6R)-5,10-methylenetetrahydrofolate + NADP(+) <-> (6R)-5,10-methenyltetrahydrofolate + NADPH  (intracellular)
   Genes: Entas_1019
   KEGG R01220

23. 5-Formyltetrahydrofolate cyclo-ligase (ADP-forming), EC 6.3.3.2
   H(+) + ATP + 5-Formyltetrahydrofolate <-> H(+) + (6R)-5,10-methenyltetrahydrofolate + ADP + phosphate  (intracellular)
   Genes: Entas_3595
   KEGG R02301

24. S-Aminomethyldihydrolipoylprotein:(6S)-tetrahydrofolate aminomethyltransferase (ammonia-forming), EC 2.1.2.10
   H2O + (6R)-5,10-methenyltetrahydrofolate <-> H(+) + 5-Formyltetrahydrofolate  (intracellular)
   Genes: Entas_3589
   KEGG R02300

25. 5-Formiminotetrahydrofolate:L-glutamate N-formiminotransferase, EC 2.1.2.5, 4.3.1.4
   L-glutamate + 5-formimidoyltetrahydrofolate(2-) <-> N-formimidoyl-L-glutamate(1-) + (6S)-5,6,7,8-tetrahydrofolate  (intracellular)
   Genes: Entas_1242
   KEGG R02287

26. 5,10-Methylenetetrahydrofolate:D-alanine 2-hydroxymethyltransferase, EC 2.1.2.7
   D-alanine zwitterion + (6R)-5,10-methylenetetrahydrofolate + H2O <-> 2-methylserine zwitterion + (6S)-5,6,7,8-tetrahydrofolate  (intracellular)
   Genes: Entas_3265 or Entas_3589
   KEGG R01225

Genes: Entas_2556, Entas_3204, Entas_0238, Entas_3516, Entas_3265, Entas_3589, Entas_0244, Entas_0853, Entas_1076, Entas_2124, Entas_4250, Entas_2416, Entas_0650, Entas_1862, Entas_4328, Entas_1019, Entas_3595, Entas_3999, Entas_1242